One subsystem of Path2Models BMID000000141471, a genome-scale metabolic model of Streptococcus pseudopneumoniae (strain IS7493): 1 reaction.
The model assigns no subsystems; reactions are grouped by the KEGG pathway of their KEGG reaction, so a group may be only a fragment of its pathway. Arrows are two-way because the pipeline did not curate directions.

1. L-tyrosine:2-oxoglutarate aminotransferase, EC 2.6.1.1, 2.6.1.5, 2.6.1.57, 2.6.1.9
   2-oxoglutarate + L-tyrosine zwitterion <=> 3-(4-hydroxyphenyl)pyruvate + L-glutamate  (intracellular)

Subsystem: Isoquinoline alkaloid biosynthesis